# Ubiquinone and other terpenoid-quinone biosynthesis - Staphylococcus aureus M1 (MRSA)
KEGG pathway saum00130
Organism: Staphylococcus aureus M1 (MRSA) (Prokaryotes > Bacteria > Bacilli > Staphylococcus)
The steps and any description are KEGG's general ones. This genome's genes are matched to them by orthology.
Class: Metabolism > Metabolism of cofactors and vitamins

[Menaquinone biosynthesis, chorismate (+ polyprenyl-PP) => menaquinol (module M00116, complete in this genome)]
1. Chorismate <=> Isochorismate (R01717, EC 5.4.4.2). Catalysed by menaquinone-specific isochorismate synthase: BN843_9490.
2. Isochorismate => 2-Succinyl-5-enolpyruvyl-6-hydroxy-3-cyclohexene-1-carboxylate. Isochorismate + 2-Oxoglutarate <=> 2-Succinyl-5-enolpyruvyl-6-hydroxy-3-cyclohexene-1-carboxylate + CO2 (R08165, EC 2.2.1.9). Catalysed by 2-succinyl-5-enolpyruvyl-6-hydroxy-3-cyclohexene-1-carboxylate synthase: BN843_9500.
3. 2-Succinyl-5-enolpyruvyl-6-hydroxy-3-cyclohexene-1-carboxylate => (1R,6R)-6-Hydroxy-2-succinylcyclohexa-2,4-diene-1-carboxylate. 2-Succinyl-5-enolpyruvyl-6-hydroxy-3-cyclohexene-1-carboxylate <=> (1R,6R)-6-Hydroxy-2-succinylcyclohexa-2,4-diene-1-carboxylate + Pyruvate (R08166, EC 4.2.99.20). Catalysed by 2-succinyl-6-hydroxy-2,4-cyclohexadiene-1-carboxylate synthase: BN843_9510.
4. (1R,6R)-6-Hydroxy-2-succinylcyclohexa-2,4-diene-1-carboxylate => 2-Succinylbenzoate. 2-Succinylbenzoate + H2O <=> (1R,6R)-6-Hydroxy-2-succinylcyclohexa-2,4-diene-1-carboxylate (R04031, EC 4.2.1.113). Catalysed by o-succinylbenzoate synthase: BN843_17980.
5. 2-Succinylbenzoate => 2-Succinylbenzoyl-CoA. ATP + 2-Succinylbenzoate + CoA <=> AMP + Diphosphate + 2-Succinylbenzoyl-CoA (R04030, EC 6.2.1.26). Catalysed by o-succinylbenzoate---CoA ligase: BN843_17990.
6. 2-Succinylbenzoyl-CoA <=> 1,4-Dihydroxy-2-naphthoyl-CoA. 2-Succinylbenzoyl-CoA <=> 1,4-Dihydroxy-2-naphthoyl-CoA + H2O (R07263, EC 4.1.3.36). Catalysed by naphthoate synthase: BN843_9520.
7. 1,4-Dihydroxy-2-naphthoyl-CoA => 1,4-Dihydroxy-2-naphthoate. 1,4-Dihydroxy-2-naphthoyl-CoA + H2O <=> 1,4-Dihydroxy-2-naphthoate + CoA (R07262, EC 3.1.2.28). Catalysed by 1,4-dihydroxy-2-naphthoyl-CoA hydrolase: BN843_8490.
8. 1,4-Dihydroxy-2-naphthoate + all-trans-Polyprenyl diphosphate => Demethylmenaquinol. all-trans-Polyprenyl diphosphate + 1,4-Dihydroxy-2-naphthoate <=> Demethylmenaquinol + Diphosphate + CO2 (R10757, EC 2.5.1.74). Catalysed by 1,4-dihydroxy-2-naphthoate polyprenyltransferase: BN843_9480.
9. Demethylmenaquinol => Menaquinol. Demethylmenaquinol + S-Adenosyl-L-methionine <=> Menaquinol + S-Adenosyl-L-homocysteine (R09736, EC 2.1.1.163). Catalysed by demethylmenaquinone methyltransferase / 2-methoxy-6-polyprenyl-1,4-benzoquinol methylase: BN843_14060.

[Further reactions]
  2-Methoxy-6-all-trans-polyprenyl-1,4-benzoquinol => 5-Methoxy-2-methyl-3-(all-trans-polyprenyl)benzene-1,4-diol. S-Adenosyl-L-methionine + 2-Methoxy-6-all-trans-polyprenyl-1,4-benzoquinol <=> S-Adenosyl-L-homocysteine + 5-Methoxy-2-methyl-3-(all-trans-polyprenyl)benzene-1,4-diol (R09737, EC 2.1.1.201). Catalysed by demethylmenaquinone methyltransferase / 2-methoxy-6-polyprenyl-1,4-benzoquinol methylase: BN843_14060.
  2-Polyprenyl-6-methoxy-1,4-benzoquinone + S-Adenosyl-L-methionine <=> 2-Polyprenyl-3-methyl-6-methoxy-1,4-benzoquinone + S-Adenosyl-L-homocysteine (R08774). Catalysed by demethylmenaquinone methyltransferase / 2-methoxy-6-polyprenyl-1,4-benzoquinol methylase: BN843_14060.

[Modules complete in this genome]
  Menaquinone biosynthesis, chorismate (+ polyprenyl-PP) => menaquinol (M00116)
